DNA replication - Gluconacetobacter diazotrophicus PA1 5 (JGI)
KEGG pathway gdj03030
Organism: Gluconacetobacter diazotrophicus PA1 5 (JGI) (Prokaryotes > Bacteria > Alphaproteobacteria > Gluconacetobacter)
The steps and any description are KEGG's general ones. This genome's genes are matched to them by orthology.
Class: Genetic Information Processing > Replication and repair

Genes:
* Gdia_3386: DNA polymerase III, epsilon subunit [K02342; EC 2.7.7.7]
* Gdia_3346: DNA polymerase III, alpha subunit [K02337; EC 2.7.7.7]
* Gdia_2909: DNA polymerase III, subunits gamma and tau [K02343; EC 2.7.7.7]
* Gdia_0028: DNA-directed DNA polymerase [K02341; EC 2.7.7.7]
* Gdia_0639: DNA polymerase III, delta subunit [K02340; EC 2.7.7.7]
* Gdia_3053: DNA polymerase III chi subunit HolC [K02339; EC 2.7.7.7]
* Gdia_0002: DNA polymerase III, beta subunit [K02338; EC 2.7.7.7]
* Gdia_1848: replicative DNA helicase [K02314; EC 5.6.2.3]
* Gdia_3034: DNA primase [K02316; EC 2.7.7.101]
* Gdia_0539: single-strand binding protein [K03111]
* Gdia_3267: ribonuclease H [K03469; EC 3.1.26.4]
* Gdia_3007: Ribonuclease H [K03470; EC 3.1.26.4]
* Gdia_2846: DNA polymerase I [K02335; EC 2.7.7.7]
* Gdia_3160: DNA ligase, NAD-dependent [K01972; EC 6.5.1.2]
